One subsystem of Path2Models BMID000000141728, a genome-scale metabolic model of Methanosphaerula palustris (strain ATCC BAA-1556 / DSM 19958 / E1-9c): 1 reaction and 1 gene.
The model assigns no subsystems; reactions are grouped by the KEGG pathway of their KEGG reaction, so a group may be only a fragment of its pathway. Arrows are two-way because the pipeline did not curate directions.

- H2O + palmitoyl-CoA ⇌ H(+) + palmitate + CoA in the intracellular. Palmitoyl-CoA hydrolase (EC 3.1.2.2, 3.1.2.22), encoded by MPAL_RS01345 [Mpal_0265].

Subsystem: Biosynthesis of unsaturated fatty acids